Gut microbiome atlas model msp_1045: Drug metabolism - other enzymes
Organism: Prevotella sp. CAG:1320 (metagenomic species pangenome msp_1045)
8 reactions.
The model file names no subsystems; reactions are grouped by the subsystem or pathway that their identifiers have in BiGG, VMH, KEGG or MetaCyc, so a group may be only a fragment of its pathway.

1. 5'-deoxy-5-fluorocytidine aminohydrolase, EC 3.5.4.5
   NH3 + Doxifluridine → H2O + H+ + 5'-Deoxy-5-fluorocytidine  (cytosol)

2. 5-fluorouridine:phosphate alpha-D-ribosyltransferase, EC 2.4.2.3
   Ribose 1-phosphate + 5-FU ⇌ Phosphate + H+ + 5-Fluorouridine  (cytosol)

3. ATP:5-fluorouridine 5'-phosphotransferase, EC 2.7.1.48
   ATP + 5-Fluorouridine ⇌ ADP + 5-Fluorouridine monophosphate  (cytosol)

4. 6-thioinosine 5'-monophosphate:diphosphate, EC 2.4.2.8
   PRPP + Mercaptopurine ⇌ PPi + 6-Thioinosine 5'-monophosphate  (cytosol)

5. 6-thioinosine 5'-monophosphate:NAD+ oxidoreductase, EC 1.1.1.205
   H2O + NAD + 6-Thioinosine 5'-monophosphate ⇌ NADH + H+ + 6-Thioxanthine 5'-monophosphate  (cytosol)

6. 6-methylthiopurine 5'-monophosphate ribonucleotide:diphosphate, EC 2.4.2.8
   PRPP + 6-Methylmercaptopurine → PPi + 6-Methylthioinosine-5'-monophosphate  (cytosol)

7. 6-thioguanosine monophosphate:diphosphate, EC 2.4.2.8
   PRPP + Thioguanine ⇌ PPi + 6-Thioguanosine monophosphate  (cytosol)

8. 6-thioxanthine 5'-monophosphate:L-glutamine amido-ligase, EC 6.3.5.2
   PPi + AMP + L-Glutamate + H+ + 6-Thioguanosine monophosphate → H2O + ATP + L-Glutamine + 6-Thioxanthine 5'-monophosphate  (cytosol)